Biosynthesis of secondary metabolites - Streptomyces fradiae (part 3 of 3)
KEGG pathway sfb01110
Organism: Streptomyces fradiae (Prokaryotes > Bacteria > Actinomycetota > Streptomyces)
Projected from a reference pathway through KEGG orthologs, so not all of it need apply to this organism.
Only part of this genome's gene assignments is listed here.

## Further reactions
- sn-Glycerol 3-phosphate <=> Glycerone phosphate. sn-Glycerol 3-phosphate + NADP+ <=> Glycerone phosphate + NADPH + H+ (R00844, EC 1.1.1.94). Catalysed by glycerol-3-phosphate dehydrogenase (NAD(P)+): CP974_22250.
- sn-Glycerol 3-phosphate <=> Glycerone phosphate. sn-Glycerol 3-phosphate + FAD <=> Glycerone phosphate + FADH2 (R00848, EC 1.1.5.3). Catalysed by glycerol-3-phosphate dehydrogenase: CP974_04665, CP974_18670.
- D-Ribulose 5-phosphate <=> D-Xylulose 5-phosphate (R01529, EC 5.1.3.1). Catalysed by ribulose-phosphate 3-epimerase: rpe (CP974_03755).
- 2-Polyprenyl-6-methoxy-1,4-benzoquinone <=> 2-Polyprenyl-3-methyl-6-methoxy-1,4-benzoquinone. 2-Polyprenyl-6-methoxy-1,4-benzoquinone + S-Adenosyl-L-methionine <=> 2-Polyprenyl-3-methyl-6-methoxy-1,4-benzoquinone + S-Adenosyl-L-homocysteine (R08774). Catalysed by demethylmenaquinone methyltransferase / 2-methoxy-6-polyprenyl-1,4-benzoquinol methylase: CP974_17620.
- D-Fructose 6-phosphate <=> D-Fructose 1,6-bisphosphate. ATP + D-Fructose 6-phosphate <=> ADP + D-Fructose 1,6-bisphosphate (R00756, EC 2.7.1.11). Catalysed by ATP-dependent phosphofructokinase / diphosphate-dependent phosphofructokinase: CP974_02655, CP974_21680.
- D-Fructose 1,6-bisphosphate <=> Glycerone phosphate + D-Glyceraldehyde 3-phosphate (R01068, EC 4.1.2.13). Catalysed by fructose-bisphosphate aldolase, class II: CP974_13415, CP974_16025.
- D-Glyceraldehyde 3-phosphate <=> Glycerone phosphate (R01015, EC 5.3.1.1). Catalysed by triosephosphate isomerase (TIM): CP974_06425.
- D-Glyceraldehyde 3-phosphate <=> 3-Phospho-D-glyceroyl phosphate. D-Glyceraldehyde 3-phosphate + Orthophosphate + NAD+ <=> 3-Phospho-D-glyceroyl phosphate + NADH + H+ (R01061, EC 1.2.1.12). Catalysed by glyceraldehyde 3-phosphate dehydrogenase (phosphorylating): CP974_01630, gap (CP974_06435).
- D-Glyceraldehyde 3-phosphate + D-Fructose 6-phosphate <=> D-Erythrose 4-phosphate + D-Xylulose 5-phosphate. D-Fructose 6-phosphate + D-Glyceraldehyde 3-phosphate <=> D-Erythrose 4-phosphate + D-Xylulose 5-phosphate (R01067, EC 2.2.1.1). Catalysed by transketolase: CP974_06370, CP974_26420.
- D-Glyceraldehyde 3-phosphate + Sedoheptulose 7-phosphate <=> D-Xylulose 5-phosphate + D-Ribose 5-phosphate. Sedoheptulose 7-phosphate + D-Glyceraldehyde 3-phosphate <=> D-Ribose 5-phosphate + D-Xylulose 5-phosphate (R01641, EC 2.2.1.1). Catalysed by transketolase: CP974_06370, CP974_26420.
- D-Ribose 5-phosphate <=> 5-Phospho-alpha-D-ribose 1-diphosphate. ATP + D-Ribose 5-phosphate <=> AMP + 5-Phospho-alpha-D-ribose 1-diphosphate (R01049, EC 2.7.6.1). Catalysed by ribose-phosphate pyrophosphokinase: CP974_11855, CP974_25375.
- D-Ribose 5-phosphate <=> D-Ribulose 5-phosphate (R01056, EC 5.3.1.6). Catalysed by ribose 5-phosphate isomerase B: CP974_09585.
- D-Glyceraldehyde 3-phosphate + Sedoheptulose 7-phosphate <=> D-Erythrose 4-phosphate + D-Fructose 6-phosphate. Sedoheptulose 7-phosphate + D-Glyceraldehyde 3-phosphate <=> D-Erythrose 4-phosphate + D-Fructose 6-phosphate (R08575, EC 2.2.1.2). Catalysed by transaldolase: tal (CP974_06375).
- D-Fructose 6-phosphate <=> D-Fructose 1,6-bisphosphate. D-Fructose 1,6-bisphosphate + H2O <=> D-Fructose 6-phosphate + Orthophosphate (R00762, EC 3.1.3.11). Catalysed by fructose-1,6-bisphosphatase II: glpX (CP974_20015).
- D-Fructose 6-phosphate <=> D-Fructose 1,6-bisphosphate. Diphosphate + D-Fructose 6-phosphate <=> Orthophosphate + D-Fructose 1,6-bisphosphate (R00764, EC 2.7.1.90). Catalysed by ATP-dependent phosphofructokinase / diphosphate-dependent phosphofructokinase: CP974_02655, CP974_21680.
- 2-Oxoadipate <=> Glutaryl-CoA. 2-Oxoadipate + CoA + NAD+ <=> Glutaryl-CoA + CO2 + NADH + H+ (R01933, EC 1.2.1.-). Catalysed by dihydrolipoyl dehydrogenase: lpdA.
- Glutaryl-CoA <=> Crotonoyl-CoA. Glutaryl-CoA + Electron-transferring flavoprotein <=> Crotonoyl-CoA + Reduced electron-transferring flavoprotein + CO2 (R02488, EC 1.3.8.6). Catalysed by glutaryl-CoA dehydrogenase: CP974_05045.
- Deacetylcephalosporin C <=> Cephalosporin C. Cephalosporin C + H2O <=> Deacetylcephalosporin C + Acetate (R03062, EC 3.1.1.41). Catalysed by cephalosporin-C deacetylase: CP974_28150.
- Indole <=> L-Tryptophan. L-Serine + Indole <=> L-Tryptophan + H2O (R00674, EC 4.2.1.20). Catalysed by tryptophan synthase alpha chain: CP974_06745; tryptophan synthase beta chain: trpB.
- L-Arginine <=> L-Citrulline. L-Arginine + H2O <=> L-Citrulline + Ammonia (R00552, EC 3.5.3.6). Catalysed by arginine deiminase: CP974_24735.
- Agmatine <=> N-Carbamoylputrescine. Agmatine + H2O <=> N-Carbamoylputrescine + Ammonia (R01416, EC 3.5.3.12). Catalysed by agmatine deiminase: CP974_22080.
- Propanoyl-CoA <=> (S)-Methylmalonyl-CoA. ATP + Propanoyl-CoA + HCO3- <=> ADP + Orthophosphate + (S)-Methylmalonyl-CoA (R01859, EC 6.4.1.3). Catalysed by acetyl-CoA/propionyl-CoA/long-chain acyl-CoA carboxylase, biotin carboxylase, biotin carboxyl carrier protein: CP974_19565; propionyl-CoA/long-chain acyl-CoA carboxylase carboxyl transferase subunit: CP974_19585.
- Prephenate <=> 3-(4-Hydroxyphenyl)pyruvate. Prephenate + NAD+ <=> 3-(4-Hydroxyphenyl)pyruvate + CO2 + NADH + H+ (R01728, EC 1.3.1.12). Catalysed by prephenate dehydrogenase: CP974_05135.
- Isocitrate <=> Oxalosuccinate. Isocitrate + NADP+ <=> Oxalosuccinate + NADPH + H+ (R01899, EC 1.1.1.42). Catalysed by isocitrate dehydrogenase: CP974_27265.
- Oxalosuccinate <=> 2-Oxoglutarate. Oxalosuccinate <=> 2-Oxoglutarate + CO2 (R00268, EC 1.1.1.42). Catalysed by isocitrate dehydrogenase: CP974_27265.
- (S)-Malate <=> Fumarate. (S)-Malate <=> Fumarate + H2O (R01082, EC 4.2.1.2). Catalysed by fumarate hydratase, class I: CP974_20000; fumarate hydratase, class II: CP974_19990.
- alpha-D-Glucose 6-phosphate <=> beta-D-Glucose 6-phosphate (R02739, EC 5.3.1.9). Catalysed by glucose-6-phosphate isomerase: CP974_06410.
- beta-D-Glucose 6-phosphate <=> D-Glucono-1,5-lactone 6-phosphate. beta-D-Glucose 6-phosphate + NADP+ <=> D-Glucono-1,5-lactone 6-phosphate + NADPH + H+ (R02736, EC 1.1.1.363, 1.1.1.49). Catalysed by glucose-6-phosphate 1-dehydrogenase: CP974_06380.
- D-Glucono-1,5-lactone 6-phosphate <=> 6-Phospho-D-gluconate. D-Glucono-1,5-lactone 6-phosphate + H2O <=> 6-Phospho-D-gluconate (R02035, EC 3.1.1.31). Catalysed by 6-phosphogluconolactonase: pgl (CP974_06390).
- 6-Phospho-D-gluconate <=> D-Ribulose 5-phosphate. 6-Phospho-D-gluconate + NADP+ <=> D-Ribulose 5-phosphate + CO2 + NADPH + H+ (R01528, EC 1.1.1.44). Catalysed by 6-phosphogluconate dehydrogenase: gnd (CP974_14865).
- 6-Phospho-D-gluconate <=> D-Ribulose 5-phosphate. 6-Phospho-D-gluconate + NAD+ <=> D-Ribulose 5-phosphate + CO2 + NADH + H+ (R10221, EC 1.1.1.343). Catalysed by 6-phosphogluconate dehydrogenase: gnd.
- beta-D-Glucose 6-phosphate <=> D-Glucono-1,5-lactone 6-phosphate. beta-D-Glucose 6-phosphate + NAD+ <=> D-Glucono-1,5-lactone 6-phosphate + NADH + H+ (R10907, EC 1.1.1.363). Catalysed by glucose-6-phosphate 1-dehydrogenase: CP974_06380.
- alpha-D-Glucose 6-phosphate <=> beta-D-Fructose 6-phosphate (R02740, EC 5.3.1.9). Catalysed by glucose-6-phosphate isomerase: CP974_06410.
- alpha-D-Glucose 6-phosphate <=> D-Fructose 6-phosphate (R13199, EC 5.3.1.9). Catalysed by glucose-6-phosphate isomerase: CP974_06410.
- D-Glucose 6-phosphate <=> D-Glucose. ATP + D-Glucose <=> ADP + D-Glucose 6-phosphate (R00299, EC 2.7.1.2). Catalysed by glucokinase: CP974_07220, CP974_13400, CP974_25960.
- D-Gluconic acid <=> 6-Phospho-D-gluconate. ATP + D-Gluconic acid <=> ADP + 6-Phospho-D-gluconate (R01737, EC 2.7.1.12). Catalysed by gluconokinase: CP974_04780, CP974_27510.
- D-Glucose 6-phosphate <=> D-Fructose 6-phosphate (R00771, EC 5.3.1.9). Catalysed by glucose-6-phosphate isomerase: CP974_06410.
- D-Glucose 6-phosphate <=> 1D-myo-Inositol 3-phosphate (R07324, EC 5.5.1.4). Catalysed by myo-inositol-1-phosphate synthase: CP974_14975.
- 1D-myo-Inositol 3-phosphate <=> myo-Inositol. 1D-myo-Inositol 3-phosphate + H2O <=> myo-Inositol + Orthophosphate (R01187, EC 3.1.3.25). Catalysed by myo-inositol-1(or 4)-monophosphatase: CP974_23425.
- myo-Inositol <=> 2,4,6/3,5-Pentahydroxycyclohexanone. myo-Inositol + NAD+ <=> 2,4,6/3,5-Pentahydroxycyclohexanone + NADH + H+ (R01183, EC 1.1.1.18). Catalysed by myo-inositol 2-dehydrogenase / D-chiro-inositol 1-dehydrogenase: CP974_25940.
- D-Glucose 6-phosphate <=> 2-Deoxy-scyllo-inosose. D-Glucose 6-phosphate <=> 2-Deoxy-scyllo-inosose + Orthophosphate (R08617, EC 4.2.3.124). Catalysed by 2-deoxy-scyllo-inosose synthase: CP974_27365.
- 2-Deoxy-scyllo-inosose <=> 2-Deoxy-scyllo-inosamine. 2-Deoxy-scyllo-inosose + L-Glutamine <=> 2-Deoxy-scyllo-inosamine + 2-Oxoglutaramate (R08890, EC 2.6.1.100). Catalysed by L-glutamine:2-deoxy-scyllo-inosose/3-amino-2,3-dideoxy-scyllo-inosose aminotransferase: CP974_27370.
- 2-Deoxy-scyllo-inosamine <=> 3-Amino-2,3-dideoxy-scyllo-inosose. 2-Deoxy-scyllo-inosamine + NAD+ <=> 3-Amino-2,3-dideoxy-scyllo-inosose + NADH + H+ (R08892, EC 1.1.1.329). Catalysed by 2-deoxy-scyllo-inosamine dehydrogenase: CP974_27375.
- 3-Amino-2,3-dideoxy-scyllo-inosose <=> 2-Deoxystreptamine. 3-Amino-2,3-dideoxy-scyllo-inosose + L-Glutamine <=> 2-Deoxystreptamine + 2-Oxoglutaramate (R08891, EC 2.6.1.101). Catalysed by L-glutamine:2-deoxy-scyllo-inosose/3-amino-2,3-dideoxy-scyllo-inosose aminotransferase: CP974_27370.
- 2-Deoxystreptamine <=> 2'-N-Acetylparomamine. UDP-N-acetyl-alpha-D-glucosamine + 2-Deoxystreptamine <=> UDP + 2'-N-Acetylparomamine (R08894, EC 2.4.1.283). Catalysed by 2-deoxystreptamine N-acetyl-D-glucosaminyltransferase / 2-deoxystreptamine glucosyltransferase: CP974_27360.
- 2'-N-Acetylparomamine <=> Paromamine. 2'-N-Acetylparomamine + H2O <=> Paromamine + Acetate (R08895, EC 3.5.1.112). Catalysed by 2'-N-acetylparomamine deacetylase / 2'''-acetyl-6'''-hydroxyneomycin deacetylase: CP974_27320.
- 2-Deoxystreptamine <=> 2'-Deamino-2'-hydroxyparomamine. UDP-glucose + 2-Deoxystreptamine <=> UDP + 2'-Deamino-2'-hydroxyparomamine (R10096, EC 2.4.1.284). Catalysed by 2-deoxystreptamine N-acetyl-D-glucosaminyltransferase / 2-deoxystreptamine glucosyltransferase: CP974_27360.
- 2-Deoxy-scyllo-inosamine <=> 3-Amino-2,3-dideoxy-scyllo-inosose. 2-Deoxy-scyllo-inosamine + NADP+ <=> 3-Amino-2,3-dideoxy-scyllo-inosose + NADPH + H+ (R10130, EC 1.1.1.329). Catalysed by 2-deoxy-scyllo-inosamine dehydrogenase: CP974_27375.
- Starch <=> D-Glucose 1-phosphate. Starch + Orthophosphate <=> Amylose + D-Glucose 1-phosphate (R02111, EC 2.4.1.1). Catalysed by glycogen phosphorylase: CP974_21740; 4-alpha-glucanotransferase: malQ (CP974_02510), malQ (CP974_09680).
- Starch <=> Maltose + Dextrin. Starch <=> Dextrin + Maltose (R02112, EC 3.2.1.1). Catalysed by alpha-amylase: CP974_07615.
- Maltodextrin <=> Maltose. Maltodextrin + H2O <=> Maltose (R11262, EC 3.2.1.1). Catalysed by alpha-amylase: CP974_07615.
- L-Homoserine <=> O-Succinyl-L-homoserine. Succinyl-CoA + L-Homoserine <=> CoA + O-Succinyl-L-homoserine (R01777, EC 2.3.1.46). Catalysed by homoserine O-succinyltransferase/O-acetyltransferase: CP974_08830.
- O-Succinyl-L-homoserine <=> Succinate + L-Cystathionine. O-Succinyl-L-homoserine + L-Cysteine <=> L-Cystathionine + Succinate (R03260, EC 2.5.1.48). Catalysed by cystathionine gamma-synthase: CP974_19675.
- Succinate <=> Succinyl-CoA. ATP + Succinate + CoA <=> ADP + Orthophosphate + Succinyl-CoA (R00405, EC 6.2.1.5). Catalysed by succinyl-CoA synthetase alpha subunit: sucD (CP974_18870); succinyl-CoA synthetase beta subunit: CP974_18865.
- Succinate <=> Fumarate. Quinone + Succinate <=> Hydroquinone + Fumarate (R02164, EC 1.3.5.1). Catalysed by succinate dehydrogenase flavoprotein subunit: CP974_19100, CP974_27895; succinate dehydrogenase iron-sulfur subunit: CP974_19095, CP974_27900; succinate dehydrogenase cytochrome b subunit: sdhC (CP974_19110).
- L-Threonine <=> Glycine. L-Threonine <=> Glycine + Acetaldehyde (R00751, EC 4.1.2.48). Catalysed by threonine aldolase: CP974_02105.
- L-Threonine <=> 2-Oxobutanoate. L-Threonine <=> 2-Oxobutanoate + Ammonia (R00996, EC 4.3.1.19). Catalysed by threonine dehydratase: CP974_12705, CP974_19695.
- gamma-Carotene <=> Chlorobactene. gamma-Carotene + 2 Acceptor <=> Chlorobactene + 2 Reduced acceptor (R07541, EC 1.3.99.39). Catalysed by carotenoid phi-ring synthase / carotenoid chi-ring synthase: CP974_27125.
- Penicillin <=> 6-Aminopenicillanate. Penicillin + H2O <=> Carboxylate + 6-Aminopenicillanate (R02170, EC 3.5.1.11). Catalysed by penicillin G amidase: CP974_05635, CP974_12265.
- Penicillin <=> Penicilloic acid. Penicillin + H2O <=> Penicilloic acid (R06363, EC 3.5.2.6). Catalysed by beta-lactamase class A: bla (CP974_25580).
- Fe-coproporphyrin III <=> Coproporphyrin III. Fe-coproporphyrin III + 2 H+ <=> Coproporphyrin III + Fe2+ (R11329, EC 4.99.1.9). Catalysed by protoporphyrin/coproporphyrin ferrochelatase: CP974_23420.
- Aminofructose 6-phosphate <=> Iminoerythrose 4-phosphate. Aminofructose 6-phosphate + D-Ribose 5-phosphate <=> Iminoerythrose 4-phosphate + Sedoheptulose 7-phosphate (R06590, EC 2.2.1.1). Catalysed by transketolase: CP974_06370, CP974_26420.
- AMP <=> ADP. ATP + AMP <=> 2 ADP (R00127, EC 2.7.4.3). Catalysed by adenylate kinase: CP974_18375.
- IMP <=> 1-(5'-Phosphoribosyl)-5-formamido-4-imidazolecarboxamide. IMP + H2O <=> 1-(5'-Phosphoribosyl)-5-formamido-4-imidazolecarboxamide (R01127, EC 3.5.4.10). Catalysed by phosphoribosylaminoimidazolecarboxamide formyltransferase / IMP cyclohydrolase: purH (CP974_18935).
- IMP <=> Xanthosine 5'-phosphate. IMP + NAD+ + H2O <=> Xanthosine 5'-phosphate + NADH + H+ (R01130, EC 1.1.1.205). Catalysed by IMP dehydrogenase: guaB (CP974_18650), CP974_18655.
- Xanthosine 5'-phosphate <=> Xanthine. Xanthosine 5'-phosphate + Diphosphate <=> Xanthine + 5-Phospho-alpha-D-ribose 1-diphosphate (R02142, EC 2.4.2.8). Catalysed by hypoxanthine phosphoribosyltransferase: hpt (CP974_16820).
- Xanthosine 5'-phosphate <=> Xanthosine. Xanthosine 5'-phosphate + H2O <=> Xanthosine + Orthophosphate (R02719, EC 3.1.3.5). Catalysed by 5'-nucleotidase: CP974_13830; 5'-nucleotidase: CP974_10575.
- Xanthosine <=> Xanthine. Xanthosine + Orthophosphate <=> Xanthine + alpha-D-Ribose 1-phosphate (R02297, EC 2.4.2.1). Catalysed by purine-nucleoside phosphorylase: CP974_19525.
- L-Asparagine <=> L-Aspartate. L-Asparagine + H2O <=> L-Aspartate + Ammonia (R00485, EC 3.5.1.1). Catalysed by L-asparaginase: CP974_12115.
- Sulfate <=> Adenylyl sulfate. ATP + Sulfate <=> Diphosphate + Adenylyl sulfate (R00529, EC 2.7.7.4). Catalysed by sulfate adenylyltransferase subunit 1: CP974_25155; sulfate adenylyltransferase subunit 2: cysD (CP974_25160).
- L-Asparagine <=> L-Aspartate. ATP + L-Aspartate + L-Glutamine + H2O <=> AMP + Diphosphate + L-Asparagine + L-Glutamate (R00578, EC 6.3.5.4). Catalysed by asparagine synthase (glutamine-hydrolysing): CP974_00520, CP974_04890, CP974_26600, asnB (CP974_28060).
- (S)-Lactate <=> Pyruvate. (S)-Lactate + NAD+ <=> Pyruvate + NADH + H+ (R00703, EC 1.1.1.27). Catalysed by L-lactate dehydrogenase: CP974_22735.
- Ethanol <=> Acetaldehyde. Ethanol + NAD+ <=> Acetaldehyde + NADH + H+ (R00754, EC 1.1.1.1). Catalysed by S-(hydroxymethyl)glutathione dehydrogenase / alcohol dehydrogenase: CP974_04930.
- 5-Phosphoribosylamine <=> 5-Phospho-alpha-D-ribose 1-diphosphate. 5-Phosphoribosylamine + Diphosphate + L-Glutamate <=> L-Glutamine + 5-Phospho-alpha-D-ribose 1-diphosphate + H2O (R01072, EC 2.4.2.14). Catalysed by amidophosphoribosyltransferase: CP974_14190.
- L-Leucine <=> 4-Methyl-2-oxopentanoate. L-Leucine + 2-Oxoglutarate <=> 4-Methyl-2-oxopentanoate + L-Glutamate (R01090, EC 2.6.1.42). Catalysed by branched-chain amino acid aminotransferase: CP974_04125, CP974_22065.
- Butanoyl-CoA <=> Crotonoyl-CoA. Butanoyl-CoA + FAD <=> FADH2 + Crotonoyl-CoA (R01175, EC 1.3.8.7). Catalysed by acyl-CoA dehydrogenase: CP974_04840, CP974_27985.
- alpha-D-Glucose <=> beta-D-Glucose (R01602, EC 5.1.3.3). Catalysed by aldose 1-epimerase: CP974_16015.
- beta-D-Glucose <=> beta-D-Glucose 6-phosphate. ATP + beta-D-Glucose <=> ADP + beta-D-Glucose 6-phosphate (R01600, EC 2.7.1.2). Catalysed by glucokinase: CP974_07220, CP974_13400, CP974_25960.
- beta-D-Glucose <=> beta-D-Glucose 6-phosphate. Polyphosphate + beta-D-Glucose <=> Polyphosphate + beta-D-Glucose 6-phosphate (R02187, EC 2.7.1.63). Catalysed by polyphosphate glucokinase: CP974_20025.
- Apo-[acyl-carrier protein] <=> Acyl-carrier protein. CoA + Apo-[acyl-carrier protein] <=> Adenosine 3',5'-bisphosphate + Acyl-carrier protein (R01625, EC 2.7.8.7). Catalysed by holo-[acyl-carrier protein] synthase: CP974_18465; enterobactin synthetase component D / holo-[acyl-carrier protein] synthase: CP974_24535.
- alpha-D-Glucose <=> alpha-D-Glucose 6-phosphate. ATP + alpha-D-Glucose <=> ADP + alpha-D-Glucose 6-phosphate (R01786, EC 2.7.1.2). Catalysed by glucokinase: CP974_07220, CP974_13400, CP974_25960.
- (S)-3-Hydroxybutanoyl-CoA <=> Acetoacetyl-CoA. (S)-3-Hydroxybutanoyl-CoA + NAD+ <=> Acetoacetyl-CoA + NADH + H+ (R01975, EC 1.1.1.35). Catalysed by 3-hydroxyacyl-CoA dehydrogenase / enoyl-CoA hydratase / 3-hydroxybutyryl-CoA epimerase: CP974_26770.
- alpha-D-Glucose <=> alpha-D-Glucose 6-phosphate. Polyphosphate + alpha-D-Glucose <=> Polyphosphate + alpha-D-Glucose 6-phosphate (R02189, EC 2.7.1.63). Catalysed by polyphosphate glucokinase: CP974_20025.
- Streptomycin 6-phosphate <=> Streptomycin. ATP + Streptomycin <=> ADP + Streptomycin 6-phosphate (R02225, EC 2.7.1.72). Catalysed by streptomycin 6-kinase: CP974_25880.
- N-Acetylornithine <=> N-Acetyl-L-glutamate 5-semialdehyde. N-Acetylornithine + 2-Oxoglutarate <=> N-Acetyl-L-glutamate 5-semialdehyde + L-Glutamate (R02283, EC 2.6.1.11). Catalysed by acetylornithine/N-succinyldiaminopimelate aminotransferase: CP974_04265.
- Prunasin <=> Mandelonitrile. Prunasin + H2O <=> Mandelonitrile + D-Glucose (R02558, EC 3.2.1.21). Catalysed by beta-glucosidase: CP974_00755, CP974_08740; beta-glucosidase: CP974_23855.
- Prunasin <=> Amygdalin. Prunasin + D-Glucose <=> Amygdalin + H2O (R02985, EC 3.2.1.21). Catalysed by beta-glucosidase: CP974_00755, CP974_08740; beta-glucosidase: CP974_23855.
- (S)-3-Hydroxybutanoyl-CoA <=> Crotonoyl-CoA. (S)-3-Hydroxybutanoyl-CoA <=> Crotonoyl-CoA + H2O (R03026, EC 4.2.1.17). Catalysed by enoyl-CoA hydratase: CP974_21785; 3-hydroxyacyl-CoA dehydrogenase / enoyl-CoA hydratase / 3-hydroxybutyryl-CoA epimerase: CP974_26770.
- (S)-2-Methylbutanoyl-CoA <=> 2-Methylbut-2-enoyl-CoA. (S)-2-Methylbutanoyl-CoA + Acceptor <=> 2-Methylbut-2-enoyl-CoA + Reduced acceptor (R03172, EC 1.3.8.5, 1.3.8.7). Catalysed by acyl-CoA dehydrogenase: CP974_04840, CP974_27985; short-chain 2-methylacyl-CoA dehydrogenase: CP974_10260.
- Links (S)-2-Methylbutanoyl-CoA and CoA. (S)-2-Methylbutanoyl-CoA + Enzyme N6-(dihydrolipoyl)lysine <=> CoA + [Dihydrolipoyllysine-residue (2-methylpropanoyl)transferase] S-(2-methylbutanoyl)dihydrolipoyllysine (R03174, EC 2.3.1.168). Catalysed by 2-oxoisovalerate dehydrogenase E2 component (dihydrolipoyl transacylase): CP974_14555, CP974_14630.
- 5-Phosphoribosylamine <=> 5'-Phosphoribosylglycinamide. ATP + 5-Phosphoribosylamine + Glycine <=> ADP + Orthophosphate + 5'-Phosphoribosylglycinamide (R04144, EC 6.3.4.13). Catalysed by phosphoribosylamine---glycine ligase: purD (CP974_14280).
- 5'-Phosphoribosylglycinamide <=> 5'-Phosphoribosyl-N-formylglycinamide. 10-Formyltetrahydrofolate + 5'-Phosphoribosylglycinamide <=> Tetrahydrofolate + 5'-Phosphoribosyl-N-formylglycinamide (R04325, EC 2.1.2.2). Catalysed by phosphoribosylglycinamide formyltransferase 1: CP974_18930.
- 5'-Phosphoribosyl-N-formylglycinamide <=> 2-(Formamido)-N1-(5'-phosphoribosyl)acetamidine. ATP + 5'-Phosphoribosyl-N-formylglycinamide + L-Glutamine + H2O <=> ADP + Orthophosphate + 2-(Formamido)-N1-(5'-phosphoribosyl)acetamidine + L-Glutamate (R04463, EC 6.3.5.3). Catalysed by phosphoribosylformylglycinamidine synthase subunit PurS: purS (CP974_14215); phosphoribosylformylglycinamidine synthase subunit PurQ / glutaminase: purQ; phosphoribosylformylglycinamidine synthase subunit PurL: purL (CP974_14205).
- 2-(Formamido)-N1-(5'-phosphoribosyl)acetamidine <=> Aminoimidazole ribotide. ATP + 2-(Formamido)-N1-(5'-phosphoribosyl)acetamidine <=> ADP + Orthophosphate + Aminoimidazole ribotide (R04208, EC 6.3.3.1). Catalysed by phosphoribosylformylglycinamidine cyclo-ligase: CP974_14185.
- Aminoimidazole ribotide <=> 5-Carboxyamino-1-(5-phospho-D-ribosyl)imidazole. ATP + Aminoimidazole ribotide + HCO3- <=> ADP + Orthophosphate + 5-Carboxyamino-1-(5-phospho-D-ribosyl)imidazole (R07404, EC 6.3.4.18). Catalysed by 5-(carboxyamino)imidazole ribonucleotide synthase: CP974_11395.
- 5-Carboxyamino-1-(5-phospho-D-ribosyl)imidazole <=> 1-(5-Phospho-D-ribosyl)-5-amino-4-imidazolecarboxylate (R07405, EC 5.4.99.18). Catalysed by 5-(carboxyamino)imidazole ribonucleotide mutase: purE (CP974_11390).
- 1-(5-Phospho-D-ribosyl)-5-amino-4-imidazolecarboxylate <=> 1-(5'-Phosphoribosyl)-5-amino-4-(N-succinocarboxamide)-imidazole. ATP + 1-(5-Phospho-D-ribosyl)-5-amino-4-imidazolecarboxylate + L-Aspartate <=> ADP + Orthophosphate + 1-(5'-Phosphoribosyl)-5-amino-4-(N-succinocarboxamide)-imidazole (R04591, EC 6.3.2.6). Catalysed by phosphoribosylaminoimidazole-succinocarboxamide synthase: CP974_14260.
- 1-(5'-Phosphoribosyl)-5-amino-4-(N-succinocarboxamide)-imidazole <=> 1-(5'-Phosphoribosyl)-5-amino-4-imidazolecarboxamide. 1-(5'-Phosphoribosyl)-5-amino-4-(N-succinocarboxamide)-imidazole <=> Fumarate + 1-(5'-Phosphoribosyl)-5-amino-4-imidazolecarboxamide (R04559, EC 4.3.2.2). Catalysed by adenylosuccinate lyase: CP974_02920.
- 1-(5'-Phosphoribosyl)-5-amino-4-imidazolecarboxamide <=> 1-(5'-Phosphoribosyl)-5-formamido-4-imidazolecarboxamide. 10-Formyltetrahydrofolate + 1-(5'-Phosphoribosyl)-5-amino-4-imidazolecarboxamide <=> Tetrahydrofolate + 1-(5'-Phosphoribosyl)-5-formamido-4-imidazolecarboxamide (R04560, EC 2.1.2.3). Catalysed by phosphoribosylaminoimidazolecarboxamide formyltransferase / IMP cyclohydrolase: purH.
- (2S,3S)-3-Hydroxy-2-methylbutanoyl-CoA <=> 2-Methylacetoacetyl-CoA. (2S,3S)-3-Hydroxy-2-methylbutanoyl-CoA + NAD+ <=> 2-Methylacetoacetyl-CoA + NADH + H+ (R04203, EC 1.1.1.35). Catalysed by 3-hydroxyacyl-CoA dehydrogenase / enoyl-CoA hydratase / 3-hydroxybutyryl-CoA epimerase: CP974_26770.
- (2S,3S)-3-Hydroxy-2-methylbutanoyl-CoA <=> 2-Methylbut-2-enoyl-CoA. (2S,3S)-3-Hydroxy-2-methylbutanoyl-CoA <=> 2-Methylbut-2-enoyl-CoA + H2O (R04204, EC 4.2.1.17). Catalysed by enoyl-CoA hydratase: CP974_21785; 3-hydroxyacyl-CoA dehydrogenase / enoyl-CoA hydratase / 3-hydroxybutyryl-CoA epimerase: CP974_26770.
- 2-Octaprenyl-6-methoxy-1,4-benzoquinone <=> 2-Octaprenyl-3-methyl-6-methoxy-1,4-benzoquinone. 2-Octaprenyl-6-methoxy-1,4-benzoquinone + S-Adenosyl-L-methionine <=> 2-Octaprenyl-3-methyl-6-methoxy-1,4-benzoquinone + S-Adenosyl-L-homocysteine (R04990). Catalysed by demethylmenaquinone methyltransferase / 2-methoxy-6-polyprenyl-1,4-benzoquinol methylase: CP974_17620.
- Diplopterol <=> Squalene. Squalene + H2O <=> Diplopterol (R07323, EC 4.2.1.129). Catalysed by squalene-hopene/tetraprenyl-beta-curcumene cyclase: shc (CP974_26940).
- Neamine <=> 6'-Dehydro-6'-oxoparomamine. Neamine + 2-Oxoglutarate <=> 6'-Dehydro-6'-oxoparomamine + L-Glutamate (R08897, EC 2.6.1.93). Catalysed by neamine transaminase / neomycin C transaminase: CP974_27310.
- Neamine <=> 5''-Phosphoribostamycin. 5-Phospho-alpha-D-ribose 1-diphosphate + Neamine <=> Diphosphate + 5''-Phosphoribostamycin (R08898, EC 2.4.2.49). Catalysed by neamine phosphoribosyltransferase: CP974_27315.
- 5''-Phosphoribostamycin <=> Ribostamycin. 5''-Phosphoribostamycin + H2O <=> Ribostamycin + Orthophosphate (R08899, EC 3.1.3.88). Catalysed by 5''-phosphoribostamycin phosphatase: CP974_27335.
- Ribostamycin <=> 2'''-N-Acetyl-6'''-deamino-6'''-hydroxyneomycin C. UDP-N-acetyl-alpha-D-glucosamine + Ribostamycin <=> UDP + 2'''-N-Acetyl-6'''-deamino-6'''-hydroxyneomycin C (R08900, EC 2.4.1.285). Catalysed by UDP-N-acetyl-D-glucosamine:ribostamycin N-acetyl-D-glucosaminyltransferase: CP974_27325.
- 2'''-N-Acetyl-6'''-deamino-6'''-hydroxyneomycin C <=> 6'''-Deamino-6'''-hydroxyneomycin C. 2'''-N-Acetyl-6'''-deamino-6'''-hydroxyneomycin C + H2O <=> 6'''-Deamino-6'''-hydroxyneomycin C + Acetate (R08901, EC 3.5.1.113). Catalysed by 2'-N-acetylparomamine deacetylase / 2'''-acetyl-6'''-hydroxyneomycin deacetylase: CP974_27320.
- Neomycin C <=> 6'''-Deamino-6'''-oxoneomycin C. Neomycin C + 2-Oxoglutarate <=> 6'''-Deamino-6'''-oxoneomycin C + L-Glutamate (R08903, EC 2.6.1.95). Catalysed by neamine transaminase / neomycin C transaminase: CP974_27310.
- Neomycin C <=> Neomycin B (R08904, EC 5.1.3.-). Catalysed by neomycin C epimerase: CP974_27340.
- Butanoyl-CoA <=> Crotonoyl-CoA. Butanoyl-CoA + NADP+ <=> Crotonoyl-CoA + NADPH + H+ (R09738, EC 1.3.1.86). Catalysed by crotonyl-CoA reductase: ccrA (CP974_26300).
- Very-long-chain acyl-CoA <=> Very-long-chain alpha-carboxyacyl-CoA. ATP + Very-long-chain acyl-CoA + HCO3- <=> ADP + Orthophosphate + Very-long-chain alpha-carboxyacyl-CoA (R13256, EC 6.4.1.-). Catalysed by acetyl-CoA/propionyl-CoA/long-chain acyl-CoA carboxylase, biotin carboxylase, biotin carboxyl carrier protein: CP974_19565; propionyl-CoA/long-chain acyl-CoA carboxylase carboxyl transferase subunit: CP974_19585.
- Links Very-long-chain acyl-[acyl-carrier protein] and Very-long-chain trans-2-enoyl-[acyl-carrier protein]. Very-long-chain acyl-[acyl-carrier protein] + NAD+ <=> Very-long-chain trans-2-enoyl-[acyl-carrier protein] + NADH + H+ (R13265, EC 1.3.1.118). Catalysed by meromycolic acid enoyl-[acyl-carrier protein] reductase: fabI.
- UDP-glucose <=> D-Glucose 1-phosphate. UTP + D-Glucose 1-phosphate <=> Diphosphate + UDP-glucose (R00289, EC 2.7.7.9). Catalysed by UTP--glucose-1-phosphate uridylyltransferase: galU (CP974_12255).
- D-Fructose <=> D-Fructose 6-phosphate. ATP + D-Fructose <=> ADP + D-Fructose 6-phosphate (R00760, EC 2.7.1.4). Catalysed by fructokinase: CP974_25305.
- Sucrose <=> D-Fructose. Sucrose + H2O <=> D-Fructose + D-Glucose (R00801, EC 3.2.1.20). Catalysed by alpha-glucosidase: CP974_02610, CP974_03395, CP974_07645.
- UDP-glucose <=> alpha,alpha'-Trehalose 6-phosphate. UDP-glucose + alpha-D-Glucose 6-phosphate <=> UDP + alpha,alpha'-Trehalose 6-phosphate (R02737, EC 2.4.1.15). Catalysed by trehalose 6-phosphate synthase: CP974_13375.
- alpha,alpha'-Trehalose 6-phosphate <=> alpha,alpha-Trehalose. alpha,alpha'-Trehalose 6-phosphate + H2O <=> alpha,alpha-Trehalose + Orthophosphate (R02778, EC 3.1.3.12). Catalysed by trehalose 6-phosphate phosphatase: otsB (CP974_13380).
- (S)-3-Methyl-2-oxopentanoic acid + Enzyme N6-(lipoyl)lysine <=> [Dihydrolipoyllysine-residue (2-methylpropanoyl)transferase] S-(2-methylbutanoyl)dihydrolipoyllysine + CO2 (R04225, EC 1.2.4.4). Catalysed by 2-oxoisovalerate dehydrogenase E1 component subunit alpha: pdhA (CP974_14565), pdhA (CP974_14640); 2-oxoisovalerate dehydrogenase E1 component subunit beta: CP974_14560, CP974_14635.
- Prephytoene diphosphate <=> all-trans-Phytoene + Diphosphate (R07270, EC 2.5.1.32). Catalysed by 15-cis-phytoene synthase: hpnD, CP974_27135.
- Enzyme N6-(dihydrolipoyl)lysine + NAD+ <=> Enzyme N6-(lipoyl)lysine + NADH + H+ (R07618, EC 1.8.1.4). Catalysed by dihydrolipoyl dehydrogenase: lpdA.
- Long-chain acyl-[acyl-carrier protein] + NAD+ <=> Long-chain trans-2-enoyl-[acyl-carrier protein] + NADH + H+ (R13261, EC 1.3.1.118). Catalysed by meromycolic acid enoyl-[acyl-carrier protein] reductase: fabI.

## Other genes on the map
- CP974_09005: pyruvate, phosphate dikinase [K01006; EC 2.7.9.1]
- egtC (CP974_27940): ergothioneine biosynthesis protein EgtC [K07008; EC 3.5.1.118]
- CP974_19205: L-lysine 6-monooxygenase [K10531; EC 1.14.13.195, 1.14.13.196]
- CP974_12515: TauD/TfdA family dioxygenase [K22874; EC 1.14.20.9, 1.14.20.10]
- CP974_12510: pyoverdine biosynthesis protein [K22952; EC 4.1.99.24]
- CP974_12590: pyoverdine biosynthesis protein PvcA [K22952; EC 4.1.99.24]

## Modules complete in this genome
- Valine/isoleucine biosynthesis, pyruvate => valine / 2-oxobutanoate => isoleucine (M00019)
- Riboflavin biosynthesis, plants and bacteria, GTP => riboflavin/FMN/FAD (M00125)
- C10-C20 isoprenoid biosynthesis, bacteria (M00364)
- C10-C20 isoprenoid biosynthesis, archaea (M00365)
- Histidine biosynthesis, PRPP => histidine (M00026)
- Pantothenate biosynthesis, valine/L-aspartate => pantothenate (M00119)
- Threonine biosynthesis, aspartate => homoserine => threonine (M00018)
- Heme biosynthesis, plants and bacteria, glutamate => heme (M00121)
- Lycopene biosynthesis, geranylgeranyl-PP => lycopene (M00097)
- Leucine biosynthesis, 2-oxoisovalerate => 2-oxoisocaproate (M00432)
- Siroheme biosynthesis, glutamyl-tRNA => siroheme (M00846)
- Cyclooctatin biosynthesis, dimethylallyl-PP + isopentenyl-PP => cyclooctatin (M00921)
- Ornithine-ammonia cycle (M00978)

## Related pathways
- Glycolysis / Gluconeogenesis; Citrate cycle (TCA cycle); Pentose phosphate pathway; Ascorbate and aldarate metabolism; Ubiquinone and other terpenoid-quinone biosynthesis; Arginine biosynthesis; Purine metabolism; Alanine, aspartate and glutamate metabolism; Glycine, serine and threonine metabolism; Monobactam biosynthesis; Cysteine and methionine metabolism; Valine, leucine and isoleucine degradation; Valine, leucine and isoleucine biosynthesis; Lysine biosynthesis; Penicillin and cephalosporin biosynthesis; Carbapenem biosynthesis; Histidine metabolism; Tryptophan metabolism; Phenylalanine, tyrosine and tryptophan biosynthesis; Novobiocin biosynthesis; Staurosporine biosynthesis; Phenazine biosynthesis; Cyanoamino acid metabolism; Starch and sucrose metabolism; Streptomycin biosynthesis; Polyketide sugar unit biosynthesis; Neomycin, kanamycin and gentamicin biosynthesis; Acarbose and validamycin biosynthesis; Glycerophospholipid metabolism; alpha-Linolenic acid metabolism; Glyoxylate and dicarboxylate metabolism; Butanoate metabolism; Riboflavin metabolism; Pantothenate and CoA biosynthesis; Porphyrin metabolism; Terpenoid backbone biosynthesis; Carotenoid biosynthesis; Sesquiterpenoid and triterpenoid biosynthesis; Biosynthesis of various other secondary metabolites; Biosynthesis of various plant secondary metabolites; Biosynthesis of vancomycin group antibiotics; Biosynthesis of enediyne antibiotics
